One subsystem of blankName (QuantitativeBiology/ai-hackathon-humangem), a genome-scale metabolic model of Homo sapiens: 4157 reactions and 563 genes (part 6 of 19).

- citrulline [cytosol] + Na+ [extracellular] + tryptophan [extracellular] => citrulline [extracellular] + Na+ [cytosol] + tryptophan [cytosol]. MAR05856, encoded by SLC7A6. PMID 14770309, 14770310.
- citrulline [extracellular] + phenylalanine [cytosol] => citrulline [cytosol] + phenylalanine [extracellular]. MAR05977, encoded by SLC7A9 and SLC7A6 and SLC3A1. PMID 14770309, 14770310.
- citrulline [cytosol] + Na+ [extracellular] + phenylalanine [extracellular] => citrulline [extracellular] + Na+ [cytosol] + phenylalanine [cytosol]. MAR05861, encoded by SLC7A6. PMID 14770309, 14770310.
- citrulline [extracellular] + tyrosine [cytosol] => citrulline [cytosol] + tyrosine [extracellular]. MAR05978, encoded by SLC7A9 and SLC7A6 and SLC3A1. PMID 14770309, 14770310.
- citrulline [cytosol] + Na+ [extracellular] + tyrosine [extracellular] => citrulline [extracellular] + Na+ [cytosol] + tyrosine [cytosol]. MAR05866, encoded by SLC7A6. PMID 14770309, 14770310.
- citrulline [extracellular] + cysteine [cytosol] => citrulline [cytosol] + cysteine [extracellular]. MAR05979, encoded by SLC7A9 and SLC7A6 and SLC3A1. PMID 14770309, 14770310.
- citrulline [cytosol] + cysteine [extracellular] + Na+ [extracellular] => citrulline [extracellular] + cysteine [cytosol] + Na+ [cytosol]. MAR05871, encoded by SLC7A6. PMID 14770309, 14770310.
- citrulline [extracellular] + leucine [cytosol] => citrulline [cytosol] + leucine [extracellular]. MAR05980, encoded by SLC7A9 and SLC7A6 and SLC3A1. PMID 14770309, 14770310.
- citrulline [cytosol] + leucine [extracellular] + Na+ [extracellular] => citrulline [extracellular] + leucine [cytosol] + Na+ [cytosol]. MAR05876, encoded by SLC7A6. PMID 14770309, 14770310.
- citrulline [extracellular] + proline [cytosol] => citrulline [cytosol] + proline [extracellular]. MAR05981, encoded by SLC7A9 and SLC7A6 and SLC3A1. PMID 14770309, 14770310.
- citrulline [cytosol] + Na+ [extracellular] + proline [extracellular] => citrulline [extracellular] + Na+ [cytosol] + proline [cytosol]. MAR05881, encoded by SLC7A6. PMID 14770309, 14770310.
- citrulline [extracellular] + valine [cytosol] => citrulline [cytosol] + valine [extracellular]. MAR05983, encoded by SLC7A9 and SLC7A6 and SLC3A1. PMID 14770309, 14770310.
- citrulline [cytosol] + Na+ [extracellular] + valine [extracellular] => citrulline [extracellular] + Na+ [cytosol] + valine [cytosol]. MAR05891, encoded by SLC7A6. PMID 14770309, 14770310.
- citrulline [extracellular] + threonine [cytosol] => citrulline [cytosol] + threonine [extracellular]. MAR05984, encoded by SLC7A9 and SLC7A6 and SLC3A1. PMID 14770309, 14770310.
- citrulline [cytosol] + Na+ [extracellular] + threonine [extracellular] => citrulline [extracellular] + Na+ [cytosol] + threonine [cytosol]. MAR05896, encoded by SLC7A6. PMID 14770309, 14770310.
- citrulline [extracellular] + homoserine [cytosol] => citrulline [cytosol] + homoserine [extracellular]. MAR05985, encoded by SLC7A9 and SLC7A6 and SLC3A1. PMID 14770309, 14770310.
- citrulline [cytosol] + homoserine [extracellular] + Na+ [extracellular] => citrulline [extracellular] + homoserine [cytosol] + Na+ [cytosol]. MAR05901, encoded by SLC7A6. PMID 14770309, 14770310.
- citrulline [extracellular] + isoleucine [cytosol] => citrulline [cytosol] + isoleucine [extracellular]. MAR05986, encoded by SLC7A9 and SLC7A6 and SLC3A1. PMID 14770309, 14770310.
- citrulline [cytosol] + isoleucine [extracellular] + Na+ [extracellular] => citrulline [extracellular] + isoleucine [cytosol] + Na+ [cytosol]. MAR05906, encoded by SLC7A6. PMID 14770309, 14770310.
- citrulline [cytosol] + ornithine [extracellular] <=> citrulline [extracellular] + ornithine [cytosol]. Amino Acid-Polyamine-Organocation (Apc) Tcdb:2.A.3.8.15, encoded by SLC7A9. PMID 14770309, 14770310.
- lysine [cytosol] + ornithine [extracellular] <=> lysine [extracellular] + ornithine [cytosol]. MAR05579, encoded by SLC7A6 or SLC7A5. PMID 14770309, 14770310.
- lysine [extracellular] => lysine [cytosol]. MAR05071, encoded by SLC7A2 or SLC38A4 or SLC7A1 or SLC7A3. PMID 17466261, 7718542, 10049700, 10072483, 10391915, 10574970, 11004451, 11311135, 11389679, 11557028, 11564694, 11742812, 11827462, 12117417, 12824232, 14574404, 14770310, 7690540, 9751058, 9759917, 12883891, 16288981, 1904693, 4424190, 6432599, 9868191, 15465786, 16082501.
- histidine [cytosol] + lysine [extracellular] <=> histidine [extracellular] + lysine [cytosol]. MAR05580, encoded by SLC7A6 or SLC7A5. PMID 14770309, 14770310.
- histidine [cytosol] <=> histidine [extracellular]. MAR05070, encoded by (SLC7A8 and SLC3A2) or SLC7A2 or SLC7A5 or SLC36A1 or SLC7A1 or SLC43A1 or SLC7A7 or SLC7A3 or SLC43A2. PMID 14770310, 11004451, 15465786, 16082501, 17466261, 7718542, 10049700, 10072483, 10391915, 10574970, 11311135, 11389679, 11557028, 11564694, 11742812, 11827462, 12117417, 12824232, 14574404, 7690540, 9751058, 9759917, 12883891, 16288981, 1904693, 4424190, 6432599, 9868191.
- histidine [extracellular] + Na+ [extracellular] => histidine [cytosol] + Na+ [cytosol]. MAR05333, encoded by SLC38A2 or SLC38A4. PMID 10823827, 12845534.
- histidine [cytosol] + ornithine [extracellular] <=> histidine [extracellular] + ornithine [cytosol]. MAR05585, encoded by SLC7A6 or SLC7A5. PMID 14770309, 14770310.
- H+ [cytosol] + histidine [extracellular] + 2 Na+ [extracellular] => H+ [extracellular] + histidine [cytosol] + 2 Na+ [cytosol]. MAR05335, encoded by SLC38A3.
- glycine [extracellular] + histidine [cytosol] + Na+ [extracellular] => glycine [cytosol] + histidine [extracellular] + Na+ [cytosol]. MAR05830, encoded by SLC7A6. PMID 14770309, 14770310.
- glycine [cytosol] + serine [extracellular] <=> glycine [extracellular] + serine [cytosol]. MAR05460, encoded by SLC7A5 or SLC7A10 or SLC3A2. PMID 14770309, 14770310.
- glycine [extracellular] + Na+ [extracellular] => glycine [cytosol] + Na+ [cytosol]. MAR05320, encoded by SLC38A1 or SLC38A2 or SLC38A4 or SLC6A19. PMID 12845534, 10823827, 11452978, 15632147.
- glycine [cytosol] + tryptophan [extracellular] <=> glycine [extracellular] + tryptophan [cytosol]. MAR05462, encoded by SLC7A5. PMID 14770309, 14770310.
- glycine [cytosol] + phenylalanine [extracellular] <=> glycine [extracellular] + phenylalanine [cytosol]. MAR05463, encoded by SLC7A5. PMID 14770309, 14770310.
- glycine [cytosol] + tyrosine [extracellular] <=> glycine [extracellular] + tyrosine [cytosol]. MAR05464, encoded by SLC7A5. PMID 14770309, 14770310.
- glycine [cytosol] + leucine [extracellular] <=> glycine [extracellular] + leucine [cytosol]. MAR05466, encoded by SLC7A5. PMID 14770309, 14770310.
- glycine [cytosol] + proline [extracellular] <=> glycine [extracellular] + proline [cytosol]. MAR05467, encoded by SLC7A5. PMID 14770309, 14770310.
- glycine [cytosol] + valine [extracellular] <=> glycine [extracellular] + valine [cytosol]. MAR05469, encoded by SLC7A5. PMID 14770309, 14770310.
- glycine [cytosol] + threonine [extracellular] <=> glycine [extracellular] + threonine [cytosol]. MAR05470, encoded by SLC7A5 or SLC7A10 or SLC3A2. PMID 14770309, 14770310.
- glycine [cytosol] + homoserine [extracellular] <=> glycine [extracellular] + homoserine [cytosol]. MAR05471, encoded by SLC7A5. PMID 14770309, 14770310.
- glycine [cytosol] + isoleucine [extracellular] <=> glycine [extracellular] + isoleucine [cytosol]. MAR05472, encoded by SLC7A5. PMID 14770309, 14770310.
- glutamine [cytosol] + glycine [extracellular] + Na+ [extracellular] => glutamine [extracellular] + glycine [cytosol] + Na+ [cytosol]. MAR05588, encoded by SLC7A6 or SLC7A5. PMID 14770309, 14770310.
- glutamine [cytosol] + leucine [extracellular] <=> glutamine [extracellular] + leucine [cytosol]. MAR05493, encoded by SLC7A5. PMID 14770309, 14770310.
- glutamine [cytosol] + proline [extracellular] <=> glutamine [extracellular] + proline [cytosol]. MAR05494, encoded by SLC7A5. PMID 14770309, 14770310.
- glutamine [cytosol] + valine [extracellular] <=> glutamine [extracellular] + valine [cytosol]. MAR05496, encoded by SLC7A5. PMID 14770309, 14770310.
- glutamine [cytosol] + threonine [extracellular] <=> glutamine [extracellular] + threonine [cytosol]. MAR05497, encoded by SLC7A5 or SLC7A10 or SLC3A2. PMID 14770309, 14770310.
- glutamine [cytosol] + homoserine [extracellular] <=> glutamine [extracellular] + homoserine [cytosol]. MAR05498, encoded by SLC7A5. PMID 14770309, 14770310.
- glutamine [cytosol] + isoleucine [extracellular] <=> glutamine [extracellular] + isoleucine [cytosol]. MAR05499, encoded by SLC7A5. PMID 14770309, 14770310.
- glutamine [extracellular] + glycine [cytosol] + Na+ [extracellular] => glutamine [cytosol] + glycine [extracellular] + Na+ [cytosol]. MAR05617, encoded by SLC7A6 or SLC7A5. PMID 14770309, 14770310.
- glutamine [cytosol] + Na+ [extracellular] + serine [extracellular] => glutamine [extracellular] + Na+ [cytosol] + serine [cytosol]. MAR05634, encoded by SLC7A6 or SLC1A5. PMID 14770309, 14770310.
- glutamine [extracellular] + Na+ [extracellular] + serine [cytosol] => glutamine [cytosol] + Na+ [cytosol] + serine [extracellular]. MAR05619, encoded by SLC7A6 or SLC1A5. PMID 14770309, 14770310.
- glutamine [cytosol] + methionine [extracellular] + Na+ [extracellular] => glutamine [extracellular] + methionine [cytosol] + Na+ [cytosol]. MAR05649, encoded by SLC7A6 or SLC7A5. PMID 14770309, 14770310.
- glutamine [extracellular] + methionine [cytosol] + Na+ [extracellular] => glutamine [cytosol] + methionine [extracellular] + Na+ [cytosol]. MAR05620, encoded by SLC7A6 or SLC7A5. PMID 14770309, 14770310.
- glutamine [cytosol] + Na+ [extracellular] + tryptophan [extracellular] => glutamine [extracellular] + Na+ [cytosol] + tryptophan [cytosol]. MAR05664, encoded by SLC7A6 or SLC7A5. PMID 14770309, 14770310.
- glutamine [extracellular] + Na+ [extracellular] + tryptophan [cytosol] => glutamine [cytosol] + Na+ [cytosol] + tryptophan [extracellular]. MAR05621, encoded by SLC7A6 or SLC7A5. PMID 14770309, 14770310.
- glutamine [cytosol] + Na+ [extracellular] + phenylalanine [extracellular] => glutamine [extracellular] + Na+ [cytosol] + phenylalanine [cytosol]. MAR05679, encoded by SLC7A6. PMID 14770309, 14770310.
- glutamine [extracellular] + Na+ [extracellular] + phenylalanine [cytosol] => glutamine [cytosol] + Na+ [cytosol] + phenylalanine [extracellular]. MAR05622, encoded by SLC7A6 or SLC7A5. PMID 14770309, 14770310.
- glutamine [cytosol] + Na+ [extracellular] + tyrosine [extracellular] => glutamine [extracellular] + Na+ [cytosol] + tyrosine [cytosol]. MAR05694, encoded by SLC7A6. PMID 14770309, 14770310.
- glutamine [extracellular] + Na+ [extracellular] + tyrosine [cytosol] => glutamine [cytosol] + Na+ [cytosol] + tyrosine [extracellular]. MAR05623, encoded by SLC7A6 or SLC7A5. PMID 14770309, 14770310.
- cysteine [extracellular] + glutamine [cytosol] + Na+ [extracellular] => cysteine [cytosol] + glutamine [extracellular] + Na+ [cytosol]. MAR05709, encoded by SLC7A6 or SLC1A5 or SLC1A4. PMID 14770309, 14770310.
- cysteine [cytosol] + valine [extracellular] <=> cysteine [extracellular] + valine [cytosol]. MAR05553, encoded by SLC7A5. PMID 14770309, 14770310.
- cysteine [cytosol] + threonine [extracellular] <=> cysteine [extracellular] + threonine [cytosol]. MAR05554, encoded by SLC7A5. PMID 14770309, 14770310.
- cysteine [cytosol] + homoserine [extracellular] <=> cysteine [extracellular] + homoserine [cytosol]. MAR05555, encoded by SLC7A5. PMID 14770309, 14770310.
- cysteine [cytosol] + isoleucine [extracellular] <=> cysteine [extracellular] + isoleucine [cytosol]. MAR05556, encoded by SLC7A5. PMID 14770309, 14770310.
- cysteine [extracellular] + glycine [cytosol] + Na+ [extracellular] => cysteine [cytosol] + glycine [extracellular] + Na+ [cytosol]. MAR05707, encoded by SLC7A6. PMID 14770309, 14770310.
- cysteine [cytosol] + glycine [extracellular] + Na+ [extracellular] => cysteine [extracellular] + glycine [cytosol] + Na+ [cytosol]. MAR05594, encoded by SLC7A6 or SLC7A5. PMID 14770309, 14770310.
- cysteine [extracellular] + Na+ [extracellular] + serine [cytosol] => cysteine [cytosol] + Na+ [cytosol] + serine [extracellular]. MAR05710, encoded by SLC7A6 or SLC1A5 or SLC1A4. PMID 14770309, 14770310.
- cysteine [cytosol] + glutamine [extracellular] + Na+ [extracellular] => cysteine [extracellular] + glutamine [cytosol] + Na+ [cytosol]. MAR05624, encoded by SLC7A6 or SLC1A5. PMID 14770309, 14770310.
- cysteine [extracellular] + methionine [cytosol] + Na+ [extracellular] => cysteine [cytosol] + methionine [extracellular] + Na+ [cytosol]. MAR05711, encoded by SLC7A6. PMID 14770309, 14770310.
- cysteine [cytosol] + Na+ [extracellular] + serine [extracellular] => cysteine [extracellular] + Na+ [cytosol] + serine [cytosol]. MAR05639, encoded by SLC7A6 or SLC1A5 or SLC1A4. PMID 14770309, 14770310.
- cysteine [extracellular] + Na+ [extracellular] + tryptophan [cytosol] => cysteine [cytosol] + Na+ [cytosol] + tryptophan [extracellular]. MAR05712, encoded by SLC7A6. PMID 14770309, 14770310.
- cysteine [cytosol] + methionine [extracellular] + Na+ [extracellular] => cysteine [extracellular] + methionine [cytosol] + Na+ [cytosol]. MAR05654, encoded by SLC7A6 or SLC7A5. PMID 14770309, 14770310.
- cysteine [extracellular] + Na+ [extracellular] + phenylalanine [cytosol] => cysteine [cytosol] + Na+ [cytosol] + phenylalanine [extracellular]. MAR05713, encoded by SLC7A6. PMID 14770309, 14770310.
- cysteine [cytosol] + Na+ [extracellular] + tryptophan [extracellular] => cysteine [extracellular] + Na+ [cytosol] + tryptophan [cytosol]. MAR05669, encoded by SLC7A6 or SLC7A5. PMID 14770309, 14770310.
- cysteine [extracellular] + Na+ [extracellular] + tyrosine [cytosol] => cysteine [cytosol] + Na+ [cytosol] + tyrosine [extracellular]. MAR05714, encoded by SLC7A6. PMID 14770309, 14770310.
- cysteine [cytosol] + Na+ [extracellular] + phenylalanine [extracellular] => cysteine [extracellular] + Na+ [cytosol] + phenylalanine [cytosol]. MAR05684, encoded by SLC7A6. PMID 14770309, 14770310.
- cysteine [extracellular] + leucine [cytosol] + Na+ [extracellular] => cysteine [cytosol] + leucine [extracellular] + Na+ [cytosol]. MAR05715, encoded by SLC7A6. PMID 14770309, 14770310.
- cysteine [cytosol] + Na+ [extracellular] + tyrosine [extracellular] => cysteine [extracellular] + Na+ [cytosol] + tyrosine [cytosol]. MAR05699, encoded by SLC7A6. PMID 14770309, 14770310.
- cysteine [extracellular] + Na+ [extracellular] + proline [cytosol] => cysteine [cytosol] + Na+ [cytosol] + proline [extracellular]. MAR05716, encoded by SLC7A6. PMID 14770309, 14770310.
- cysteine [cytosol] + leucine [extracellular] + Na+ [extracellular] => cysteine [extracellular] + leucine [cytosol] + Na+ [cytosol]. MAR05730, encoded by SLC7A6. PMID 14770309, 14770310.
- cysteine [extracellular] + Na+ [extracellular] + valine [cytosol] => cysteine [cytosol] + Na+ [cytosol] + valine [extracellular]. MAR05718, encoded by SLC7A6. PMID 14770309, 14770310.
- cysteine [cytosol] + Na+ [extracellular] + proline [extracellular] => cysteine [extracellular] + Na+ [cytosol] + proline [cytosol]. MAR05745, encoded by SLC7A6. PMID 14770309, 14770310.
- cysteine [extracellular] + Na+ [extracellular] + threonine [cytosol] => cysteine [cytosol] + Na+ [cytosol] + threonine [extracellular]. MAR05719, encoded by SLC7A6 or SLC1A5 or SLC1A4 or SLC7A11. PMID 14770309, 14770310.
- cysteine [cytosol] + Na+ [extracellular] + valine [extracellular] => cysteine [extracellular] + Na+ [cytosol] + valine [cytosol]. MAR05775, encoded by SLC7A6. PMID 14770309, 14770310.
- cysteine [extracellular] + homoserine [cytosol] + Na+ [extracellular] => cysteine [cytosol] + homoserine [extracellular] + Na+ [cytosol]. MAR05720, encoded by SLC7A6. PMID 14770309, 14770310.
- cysteine [cytosol] + Na+ [extracellular] + threonine [extracellular] => cysteine [extracellular] + Na+ [cytosol] + threonine [cytosol]. MAR05790, encoded by SLC7A6 or SLC1A5 or SLC1A4. PMID 14770309, 14770310.
- cysteine [extracellular] + isoleucine [cytosol] + Na+ [extracellular] => cysteine [cytosol] + isoleucine [extracellular] + Na+ [cytosol]. MAR05721, encoded by SLC7A6. PMID 14770309, 14770310.
- cysteine [cytosol] + homoserine [extracellular] + Na+ [extracellular] => cysteine [extracellular] + homoserine [cytosol] + Na+ [cytosol]. MAR05805, encoded by SLC7A6. PMID 14770309, 14770310.
- cysteine [extracellular] + lysine [cytosol] + Na+ [extracellular] => cysteine [cytosol] + lysine [extracellular] + Na+ [cytosol]. MAR05867, encoded by SLC7A6. PMID 14770309, 14770310.
- cysteine [cytosol] + isoleucine [extracellular] + Na+ [extracellular] => cysteine [extracellular] + isoleucine [cytosol] + Na+ [cytosol]. MAR05820, encoded by SLC7A6. PMID 14770309, 14770310.
- cysteine [extracellular] + Na+ [extracellular] + ornithine [cytosol] => cysteine [cytosol] + Na+ [cytosol] + ornithine [extracellular]. MAR05869, encoded by SLC7A6. PMID 14770309, 14770310.
- cysteine [cytosol] + lysine [extracellular] => cysteine [extracellular] + lysine [cytosol]. MAR05915, encoded by SLC7A9 and SLC7A6 and SLC3A1. PMID 14770309, 14770310.
- cysteine [extracellular] + histidine [cytosol] + Na+ [extracellular] => cysteine [cytosol] + histidine [extracellular] + Na+ [cytosol]. MAR05870, encoded by SLC7A6. PMID 14770309, 14770310.
- cysteine [cytosol] + ornithine [extracellular] => cysteine [extracellular] + ornithine [cytosol]. MAR05947, encoded by SLC7A9 and SLC7A6 and SLC3A1. PMID 14770309, 14770310.
- cysteine [extracellular] + Na+ [extracellular] => cysteine [cytosol] + Na+ [cytosol]. MAR06377, encoded by SLC6A15 or SLC1A5 or SLC1A4 or SLC38A4 or SLC6A19. PMID 12845534, 10823827, 11452978, 15632147.
- cysteine [cytosol] + histidine [extracellular] => cysteine [extracellular] + histidine [cytosol]. MAR05963, encoded by SLC7A9 and SLC7A6 and SLC3A1. PMID 14770309, 14770310.
- chloride [extracellular] + cysteine [extracellular] + 2 Na+ [extracellular] => chloride [cytosol] + cysteine [cytosol] + 2 Na+ [cytosol]. MAR09599, encoded by SLC6A9 or SLC6A14.
- cysteine [cytosol] => cysteine [mitochondria]. MAR05121, no gene assigned. PMID 911815, 12930836, 16288981.
- cysteine [extracellular] + H+ [cytosol] + Na+ [extracellular] <=> cysteine [cytosol] + H+ [extracellular] + Na+ [cytosol]. Transport of L-Cysteine with Symport of Sodium And Antiport of Proton by Snat5 Transporter, encoded by SLC38A5. PMID 12845534, 4652039, 18195088.
- chloride [extracellular] + cysteine [extracellular] + Na+ [extracellular] => chloride [cytosol] + cysteine [cytosol] + Na+ [cytosol]. Cysteine Transport by B0At3, encoded by CLTRN and SLC6A18.
- glutamine [extracellular] + histidine [cytosol] + Na+ [extracellular] => glutamine [cytosol] + histidine [extracellular] + Na+ [cytosol]. MAR05840, encoded by SLC7A6. PMID 14770309, 14770310.
- glutamine [cytosol] + leucine [extracellular] + Na+ [extracellular] => glutamine [extracellular] + leucine [cytosol] + Na+ [cytosol]. MAR05724, encoded by SLC7A6. PMID 14770309, 14770310.
- glutamine [extracellular] + leucine [cytosol] + Na+ [extracellular] => glutamine [cytosol] + leucine [extracellular] + Na+ [cytosol]. MAR05625, encoded by SLC7A6 or SLC7A5. PMID 14770309, 14770310.
- glutamine [cytosol] + Na+ [extracellular] + proline [extracellular] => glutamine [extracellular] + Na+ [cytosol] + proline [cytosol]. MAR05739, encoded by SLC7A6. PMID 14770309, 14770310.
- glutamine [extracellular] + Na+ [extracellular] + proline [cytosol] => glutamine [cytosol] + Na+ [cytosol] + proline [extracellular]. MAR05626, encoded by SLC7A6 or SLC7A5. PMID 14770309, 14770310.
- glutamine [cytosol] + Na+ [extracellular] + valine [extracellular] => glutamine [extracellular] + Na+ [cytosol] + valine [cytosol]. MAR05769, encoded by SLC7A6. PMID 14770309, 14770310.
- glutamine [extracellular] + Na+ [extracellular] + valine [cytosol] => glutamine [cytosol] + Na+ [cytosol] + valine [extracellular]. MAR05628, encoded by SLC7A6 or SLC7A5. PMID 14770309, 14770310.
- glutamine [cytosol] + Na+ [extracellular] + threonine [extracellular] => glutamine [extracellular] + Na+ [cytosol] + threonine [cytosol]. MAR05784, encoded by SLC7A6 or SLC1A5. PMID 14770309, 14770310.
- glutamine [extracellular] + Na+ [extracellular] + threonine [cytosol] => glutamine [cytosol] + Na+ [cytosol] + threonine [extracellular]. MAR05629, encoded by SLC7A6 or SLC1A5. PMID 14770309, 14770310.
- glutamine [cytosol] + homoserine [extracellular] + Na+ [extracellular] => glutamine [extracellular] + homoserine [cytosol] + Na+ [cytosol]. MAR05799, encoded by SLC7A6. PMID 14770309, 14770310.
- glutamine [extracellular] + homoserine [cytosol] + Na+ [extracellular] => glutamine [cytosol] + homoserine [extracellular] + Na+ [cytosol]. MAR05630, encoded by SLC7A6 or SLC7A5. PMID 14770309, 14770310.
- glutamine [cytosol] + isoleucine [extracellular] + Na+ [extracellular] => glutamine [extracellular] + isoleucine [cytosol] + Na+ [cytosol]. MAR05814, encoded by SLC7A6. PMID 14770309, 14770310.
- glutamine [extracellular] + isoleucine [cytosol] + Na+ [extracellular] => glutamine [cytosol] + isoleucine [extracellular] + Na+ [cytosol]. MAR05631, encoded by SLC7A6 or SLC7A5. PMID 14770309, 14770310.
- glutamine [cytosol] + lysine [extracellular] => glutamine [extracellular] + lysine [cytosol]. MAR05909, encoded by SLC7A9 and SLC7A6 and SLC3A1. PMID 14770309, 14770310.
- glutamine [extracellular] + lysine [cytosol] + Na+ [extracellular] => glutamine [cytosol] + lysine [extracellular] + Na+ [cytosol]. MAR05837, encoded by SLC7A6. PMID 14770309, 14770310.
- glutamine [cytosol] + ornithine [extracellular] => glutamine [extracellular] + ornithine [cytosol]. MAR05941, encoded by SLC7A9 and SLC7A6 and SLC3A1. PMID 14770309, 14770310.
- glutamine [extracellular] + Na+ [extracellular] + ornithine [cytosol] => glutamine [cytosol] + Na+ [cytosol] + ornithine [extracellular]. MAR05839, encoded by SLC7A6. PMID 14770309, 14770310.
- glutamine [cytosol] + histidine [extracellular] => glutamine [extracellular] + histidine [cytosol]. MAR05957, encoded by SLC7A9 and SLC7A6 and SLC3A1. PMID 14770309, 14770310.
- glutamine [extracellular] + H+ [cytosol] + Na+ [extracellular] <=> glutamine [cytosol] + H+ [extracellular] + Na+ [cytosol]. MAR06380, encoded by SLC38A5 or SLC38A3. PMID 12845534.
- D-alanine [cytosol] + glutamine [extracellular] <=> D-alanine [extracellular] + glutamine [cytosol]. MAR07643, encoded by SLC7A10 and SLC3A2.
- D-alanine [cytosol] + glycine [extracellular] <=> D-alanine [extracellular] + glycine [cytosol]. MAR07644, encoded by SLC7A10 and SLC3A2.
- D-alanine [extracellular] + H+ [extracellular] => D-alanine [cytosol] + H+ [cytosol]. MAR07645, encoded by SLC36A1.
- D-alanine [cytosol] => D-alanine [peroxisome]. MAR07646, encoded by SLC36A1.
- D-alanine [cytosol] + H+ [cytosol] <=> D-alanine [lysosome] + H+ [lysosome]. MAR08688, encoded by SLC36A1.
- D-alanine [extracellular] => D-alanine [cytosol]. MAR09190, encoded by SLC7A10 and SLC3A2.
- glycine [cytosol] + Na+ [extracellular] + serine [extracellular] => glycine [extracellular] + Na+ [cytosol] + serine [cytosol]. MAR05632, encoded by SLC7A6 or SLC7A5. PMID 14770309, 14770310.
- glycine [extracellular] + Na+ [extracellular] + serine [cytosol] => glycine [cytosol] + Na+ [cytosol] + serine [extracellular]. MAR05589, encoded by SLC7A6 or SLC7A5. PMID 14770309, 14770310.
- glycine [cytosol] + methionine [extracellular] + Na+ [extracellular] => glycine [extracellular] + methionine [cytosol] + Na+ [cytosol]. MAR05647, encoded by SLC7A6 or SLC7A5. PMID 14770309, 14770310.
- glycine [extracellular] + methionine [cytosol] + Na+ [extracellular] => glycine [cytosol] + methionine [extracellular] + Na+ [cytosol]. MAR05590, encoded by SLC7A6 or SLC7A5. PMID 14770309, 14770310.
- glycine [cytosol] + Na+ [extracellular] + tryptophan [extracellular] => glycine [extracellular] + Na+ [cytosol] + tryptophan [cytosol]. MAR05662, encoded by SLC7A6 or SLC7A5. PMID 14770309, 14770310.
- glycine [extracellular] + Na+ [extracellular] + tryptophan [cytosol] => glycine [cytosol] + Na+ [cytosol] + tryptophan [extracellular]. MAR05591, encoded by SLC7A6 or SLC7A5. PMID 14770309, 14770310.
- glycine [cytosol] + Na+ [extracellular] + phenylalanine [extracellular] => glycine [extracellular] + Na+ [cytosol] + phenylalanine [cytosol]. MAR05677, encoded by SLC7A6. PMID 14770309, 14770310.
- glycine [extracellular] + Na+ [extracellular] + phenylalanine [cytosol] => glycine [cytosol] + Na+ [cytosol] + phenylalanine [extracellular]. MAR05592, encoded by SLC7A6 or SLC7A5. PMID 14770309, 14770310.
- glycine [cytosol] + Na+ [extracellular] + tyrosine [extracellular] => glycine [extracellular] + Na+ [cytosol] + tyrosine [cytosol]. MAR05692, encoded by SLC7A6. PMID 14770309, 14770310.
- glycine [extracellular] + Na+ [extracellular] + tyrosine [cytosol] => glycine [cytosol] + Na+ [cytosol] + tyrosine [extracellular]. MAR05593, encoded by SLC7A6 or SLC7A5. PMID 14770309, 14770310.
- glycine [cytosol] + leucine [extracellular] + Na+ [extracellular] => glycine [extracellular] + leucine [cytosol] + Na+ [cytosol]. MAR05722, encoded by SLC7A6. PMID 14770309, 14770310.
- glycine [extracellular] + leucine [cytosol] + Na+ [extracellular] => glycine [cytosol] + leucine [extracellular] + Na+ [cytosol]. MAR05595, encoded by SLC7A6 or SLC7A5. PMID 14770309, 14770310.
- glycine [cytosol] + Na+ [extracellular] + proline [extracellular] => glycine [extracellular] + Na+ [cytosol] + proline [cytosol]. MAR05737, encoded by SLC7A6. PMID 14770309, 14770310.
- glycine [extracellular] + Na+ [extracellular] + proline [cytosol] => glycine [cytosol] + Na+ [cytosol] + proline [extracellular]. MAR05596, encoded by SLC7A6 or SLC7A5. PMID 14770309, 14770310.
- glycine [cytosol] + Na+ [extracellular] + valine [extracellular] => glycine [extracellular] + Na+ [cytosol] + valine [cytosol]. MAR05767, encoded by SLC7A6. PMID 14770309, 14770310.
- glycine [extracellular] + Na+ [extracellular] + valine [cytosol] => glycine [cytosol] + Na+ [cytosol] + valine [extracellular]. MAR05598, encoded by SLC7A6 or SLC7A5. PMID 14770309, 14770310.
- glycine [cytosol] + Na+ [extracellular] + threonine [extracellular] => glycine [extracellular] + Na+ [cytosol] + threonine [cytosol]. MAR05782, encoded by SLC7A6. PMID 14770309, 14770310.
- glycine [extracellular] + Na+ [extracellular] + threonine [cytosol] => glycine [cytosol] + Na+ [cytosol] + threonine [extracellular]. MAR05599, encoded by SLC7A6 or SLC7A5. PMID 14770309, 14770310.
- glycine [cytosol] + homoserine [extracellular] + Na+ [extracellular] => glycine [extracellular] + homoserine [cytosol] + Na+ [cytosol]. MAR05797, encoded by SLC7A6. PMID 14770309, 14770310.
- glycine [extracellular] + homoserine [cytosol] + Na+ [extracellular] => glycine [cytosol] + homoserine [extracellular] + Na+ [cytosol]. MAR05600, encoded by SLC7A6 or SLC7A5. PMID 14770309, 14770310.
- glycine [cytosol] + isoleucine [extracellular] + Na+ [extracellular] => glycine [extracellular] + isoleucine [cytosol] + Na+ [cytosol]. MAR05812, encoded by SLC7A6. PMID 14770309, 14770310.
- glycine [extracellular] + isoleucine [cytosol] + Na+ [extracellular] => glycine [cytosol] + isoleucine [extracellular] + Na+ [cytosol]. MAR05601, encoded by SLC7A6 or SLC7A5. PMID 14770309, 14770310.
- glycine [cytosol] + lysine [extracellular] => glycine [extracellular] + lysine [cytosol]. MAR05907, encoded by SLC7A9 and SLC7A6 and SLC3A1. PMID 14770309, 14770310.
- glycine [extracellular] + lysine [cytosol] + Na+ [extracellular] => glycine [cytosol] + lysine [extracellular] + Na+ [cytosol]. MAR05827, encoded by SLC7A6. PMID 14770309, 14770310.
- glycine [cytosol] + ornithine [extracellular] => glycine [extracellular] + ornithine [cytosol]. MAR05939, encoded by SLC7A9 and SLC7A6 and SLC3A1. PMID 14770309, 14770310.
- glycine [extracellular] + Na+ [extracellular] + ornithine [cytosol] => glycine [cytosol] + Na+ [cytosol] + ornithine [extracellular]. MAR05829, encoded by SLC7A6. PMID 14770309, 14770310.
- glycine [cytosol] + histidine [extracellular] => glycine [extracellular] + histidine [cytosol]. MAR05955, encoded by SLC7A9 and SLC7A6 and SLC3A1. PMID 14770309, 14770310.
- glycine [extracellular] + H+ [extracellular] => glycine [cytosol] + H+ [cytosol]. MAR06371, encoded by SLC36A1 or SLC36A4 or SLC36A3 or SLC36A2. PMID 12748860.
- ATP [cytosol] + 3 glycine [cytosol] + H2O [cytosol] => ADP [cytosol] + 3 glycine [extracellular] + H+ [cytosol] + Pi [cytosol]. MAR07737, encoded by SLC32A1.
- D-serine [cytosol] + glycine [extracellular] <=> D-serine [extracellular] + glycine [cytosol]. MAR08734, encoded by SLC7A10 and SLC3A2.
- D-serine [cytosol] + glutamine [extracellular] <=> D-serine [extracellular] + glutamine [cytosol]. MAR08733, encoded by SLC7A10 and SLC3A2.
- D-serine [extracellular] => D-serine [cytosol]. MAR09191, encoded by SLC7A10 and SLC3A2.
- glutamine [cytosol] + H+ [inner mitochondria] => glutamine [mitochondria] + H+ [mitochondria]. MAR05101, no gene assigned. PMID 11004451, 2015813.
- glutamine [mitochondria] + H+ [inner mitochondria] => glutamine [cytosol] + H+ [mitochondria]. MAR05102, no gene assigned.
- glutamine [cytosol] => glutamine [mitochondria]. L-Glutamine Transport via Electroneutral Transporter, no gene assigned.
- glycine [cytosol] <=> glycine [mitochondria]. MAR05124, encoded by SLC25A38. PMID 27476175.
- glycine [cytosol] <=> glycine [peroxisome]. MAR03848, no gene assigned.
- glycine [lysosome] + H+ [lysosome] <=> glycine [cytosol] + H+ [cytosol]. Transport of Glycine   via Proton Symport, Reversible, Lysosomal (EC 2.7.1.31), encoded by SLC36A1. PMID 11390972, 11959859.
- ATP [cytosol] + glycine [cytosol] + H2O [cytosol] => ADP [cytosol] + glycine [extracellular] + H+ [cytosol] + Pi [cytosol]. Secretion of Glycine  via Secretory Vesicle (ATP Driven), encoded by SLC32A1. PMID 12750892, 15383652.
- glycine [extracellular] + H+ [cytosol] + Na+ [extracellular] => glycine [cytosol] + H+ [extracellular] + Na+ [cytosol]. MAR09606, encoded by SLC38A5.
- H2O + Glycyl-Glycine <=> 2 glycine in the cytosol. Hydrolysis of Glycylycine for Uptake, encoded by CNDP2 or CNDP1. PMID 6993048, 4652039, 4919261, 20178671, 12473676.
- H2O + Glycylsarcosine <=> glycine + sarcosine in the cytosol. Hydrolysis of Glycylsarcosine for Uptake, encoded by TPP1. PMID 6746633, 4778946, 7171621, 3293467.
- H2O + L-Prolinylglycine <=> glycine + proline in the cytosol. Hydrolysis of Glycylproline, encoded by PEPD. PMID 15552267.
- H2O + Leucyl-Glycine <=> glycine + leucine in the cytosol. Hydrolysis of Leucylglycine, no gene assigned. most probable reaction. added during gap filling.
- H2O + Glycylleucine <=> glycine + leucine in the cytosol. Hydrolysis of Glycylleucine, encoded by DPEP1 or CNDP2. PMID 4074331, 964683.
- H2O + Glycylproline <=> glycine + proline in the cytosol. Hydrolysis of Prolylglycine, encoded by PEPD. PMID 14580160, 2317925, 18340504, 5817414.
- proline [cytosol] => proline [extracellular]. MAR05087, encoded by SLC7A2 or SLC7A8 or SLC7A5 or SLC36A1 or SLC7A1 or SLC43A1 or SLC7A7 or SLC7A3 or SLC43A2. PMID 12930836, 16288981, 911815, 10049700, 10574970, 11389679, 11557028, 11564694, 12824232, 14574404.
- Na+ [extracellular] + proline [extracellular] => Na+ [cytosol] + proline [cytosol]. MAR05322, encoded by SLC6A7 or SLC6A15 or SLC38A1 or SLC38A2 or SLC38A4 or SLC6A20. PMID 12845534, 10823827, 11452978, 15632147.
- proline [cytosol] + serine [extracellular] <=> proline [extracellular] + serine [cytosol]. MAR05506, encoded by SLC7A5. PMID 14770309, 14770310.
- methionine [cytosol] + proline [extracellular] <=> methionine [extracellular] + proline [cytosol]. MAR05517, encoded by SLC7A5. PMID 14770309, 14770310.
- methionine [cytosol] + serine [extracellular] <=> methionine [extracellular] + serine [cytosol]. MAR05500, encoded by SLC7A5. PMID 14770309, 14770310.
- methionine [cytosol] + tryptophan [extracellular] <=> methionine [extracellular] + tryptophan [cytosol]. MAR05512, encoded by SLC7A5. PMID 14770309, 14770310.
- methionine [cytosol] + phenylalanine [extracellular] <=> methionine [extracellular] + phenylalanine [cytosol]. MAR05513, encoded by SLC7A5. PMID 14770309, 14770310.
- methionine [cytosol] + tyrosine [extracellular] <=> methionine [extracellular] + tyrosine [cytosol]. MAR05514, encoded by SLC7A5. PMID 14770309, 14770310.
- leucine [cytosol] + methionine [extracellular] <=> leucine [extracellular] + methionine [cytosol]. MAR05516, encoded by SLC7A5 and SLC3A2. PMID 14770309, 14770310.
- leucine [cytosol] <=> leucine [extracellular]. MAR05085, encoded by (SLC7A8 and SLC3A2) or SLC7A2 or SLC7A5 or SLC36A1 or SLC7A1 or SLC43A1 or SLC7A7 or SLC7A3 or SLC43A2. PMID 12930836, 16288981, 911815, 10049700, 10574970, 11389679, 11557028, 11564694, 12824232, 14574404.
- leucine [extracellular] + Na+ [extracellular] => leucine [cytosol] + Na+ [cytosol]. MAR05315, encoded by SLC7A2 or SLC6A15 or SLC38A1 or SLC38A2 or SLC38A4 or SLC7A1 or SLC7A3 or SLC3A2 or SLC6A19. PMID 12930836, 17322374.
- leucine [cytosol] + serine [extracellular] <=> leucine [extracellular] + serine [cytosol]. MAR05505, encoded by SLC7A5. PMID 14770309, 14770310.
- leucine [cytosol] + tryptophan [extracellular] <=> leucine [extracellular] + tryptophan [cytosol]. MAR05526, encoded by SLC7A5. PMID 14770309, 14770310.
- leucine [cytosol] + phenylalanine [extracellular] <=> leucine [extracellular] + phenylalanine [cytosol]. MAR05535, encoded by SLC7A5 or ABCA1. PMID 14770309, 14770310.
- leucine [cytosol] + tyrosine [extracellular] <=> leucine [extracellular] + tyrosine [cytosol]. MAR05543, encoded by SLC7A5. PMID 14770309, 14770310.
- leucine [cytosol] + proline [extracellular] <=> leucine [extracellular] + proline [cytosol]. MAR05557, encoded by SLC7A5. PMID 14770309, 14770310.
- leucine [cytosol] + valine [extracellular] <=> leucine [extracellular] + valine [cytosol]. MAR05559, encoded by SLC7A5. PMID 14770309, 14770310.
- leucine [cytosol] + threonine [extracellular] <=> leucine [extracellular] + threonine [cytosol]. MAR05560, encoded by SLC7A5. PMID 14770309, 14770310.
- homoserine [cytosol] + leucine [extracellular] <=> homoserine [extracellular] + leucine [cytosol]. MAR05561, encoded by SLC7A5. PMID 14770309, 14770310.
- homoserine [cytosol] <=> homoserine [extracellular]. MAR05441, encoded by SLC43A1. PMID 12930836, 16288981, 911815, 10049700, 10574970, 11389679, 11557028, 11564694, 12824232, 14574404.
- homoserine [cytosol] + serine [extracellular] <=> homoserine [extracellular] + serine [cytosol]. MAR05510, encoded by SLC7A5. PMID 14770309, 14770310.
- homoserine [cytosol] + methionine [extracellular] <=> homoserine [extracellular] + methionine [cytosol]. MAR05521, encoded by SLC7A5. PMID 14770309, 14770310.
- homoserine [cytosol] + tryptophan [extracellular] <=> homoserine [extracellular] + tryptophan [cytosol]. MAR05531, encoded by SLC7A5 or ABCA1. PMID 14770309, 14770310.
- homoserine [cytosol] + phenylalanine [extracellular] <=> homoserine [extracellular] + phenylalanine [cytosol]. MAR05540, encoded by SLC7A5 or ABCA1. PMID 14770309, 14770310.
- homoserine [cytosol] + tyrosine [extracellular] <=> homoserine [extracellular] + tyrosine [cytosol]. MAR05548, encoded by SLC7A5. PMID 14770309, 14770310.
- homoserine [cytosol] + proline [extracellular] <=> homoserine [extracellular] + proline [cytosol]. MAR05566, encoded by SLC7A5. PMID 14770309, 14770310.
- homoserine [cytosol] + valine [extracellular] <=> homoserine [extracellular] + valine [cytosol]. MAR05573, encoded by SLC7A5. PMID 14770309, 14770310.
- homoserine [cytosol] + threonine [extracellular] <=> homoserine [extracellular] + threonine [cytosol]. MAR05575, encoded by SLC7A5. PMID 14770309, 14770310.
- homoserine [cytosol] + isoleucine [extracellular] <=> homoserine [extracellular] + isoleucine [cytosol]. MAR05577, encoded by SLC7A5. PMID 14770309, 14770310.
- homoserine [extracellular] + Na+ [extracellular] + serine [cytosol] => homoserine [cytosol] + Na+ [cytosol] + serine [extracellular]. MAR05800, encoded by SLC7A6. PMID 14770309, 14770310.
- homoserine [cytosol] + Na+ [extracellular] + serine [extracellular] => homoserine [extracellular] + Na+ [cytosol] + serine [cytosol]. MAR05645, encoded by SLC7A6 or SLC7A5. PMID 14770309, 14770310.
- homoserine [extracellular] + methionine [cytosol] + Na+ [extracellular] => homoserine [cytosol] + methionine [extracellular] + Na+ [cytosol]. MAR05801, encoded by SLC7A6. PMID 14770309, 14770310.
- homoserine [cytosol] + methionine [extracellular] + Na+ [extracellular] => homoserine [extracellular] + methionine [cytosol] + Na+ [cytosol]. MAR05660, encoded by SLC7A6 or SLC7A5. PMID 14770309, 14770310.
- homoserine [extracellular] + Na+ [extracellular] + tryptophan [cytosol] => homoserine [cytosol] + Na+ [cytosol] + tryptophan [extracellular]. MAR05802, encoded by SLC7A6. PMID 14770309, 14770310.
- homoserine [cytosol] + Na+ [extracellular] + tryptophan [extracellular] => homoserine [extracellular] + Na+ [cytosol] + tryptophan [cytosol]. MAR05675, encoded by SLC7A6 or SLC7A5. PMID 14770309, 14770310.
- homoserine [extracellular] + Na+ [extracellular] + phenylalanine [cytosol] => homoserine [cytosol] + Na+ [cytosol] + phenylalanine [extracellular]. MAR05803, encoded by SLC7A6. PMID 14770309, 14770310.
- homoserine [cytosol] + Na+ [extracellular] + phenylalanine [extracellular] => homoserine [extracellular] + Na+ [cytosol] + phenylalanine [cytosol]. MAR05690, encoded by SLC7A6. PMID 14770309, 14770310.

Subsystem: Transport reactions